Cardiolipin Biosynthesis CL(i-12:0/17:0/i-21:0/24:0) (SMP0665326)

Organism: Rattus norvegicus
Category: Metabolite Pathway / Metabolic
Propagated by homology from SMP0224815

Summary
Cardiolipin (CL) is an important component of the inner mitochondrial membrane where it constitutes about 20% of the total lipid composition. It is essential for the optimal function of numerous enzymes that are involved in mitochondrial energy metabolism (Wikipedia). Cardiolipin biosynthesis occurs mainly in the mitochondria, but there also exists an alternative synthesis route for CDP-diacylglycerol that takes place in the endoplasmic reticulum. This second route may supplement this pathway. All membrane-localized enzymes are coloured dark green in the image. First, dihydroxyacetone phosphate (or glycerone phosphate) from glycolysis is used by the cytosolic enzyme glycerol-3-phosphate dehydrogenase [NAD(+)] to synthesize sn-glycerol 3-phosphate. Second, the mitochondrial outer membrane enzyme glycerol-3-phosphate acyltransferase esterifies an acyl-group to the sn-1 position of sn-glycerol 3-phosphate to form 1-acyl-sn-glycerol 3-phosphate (lysophosphatidic acid or LPA). Third, the enzyme 1-acyl-sn-glycerol-3-phosphate acyltransferase converts LPA into phosphatidic acid (PA or 1,2-diacyl-sn-glycerol 3-phosphate) by esterifying an acyl-group to the sn-2 position of the glycerol backbone. PA is then transferred to the inner mitochondrial membrane to continue cardiolipin synthesis. Fourth, magnesium-dependent phosphatidate cytidylyltransferase catalyzes the conversion of PA into CDP-diacylglycerol. Fifth, CDP-diacylglycerol--glycerol-3-phosphate 3-phosphatidyltransferase synthesizes phosphatidylglycerophosphate (PGP). Sixth, phosphatidylglycerophosphatase and protein-tyrosine phosphatase dephosphorylates PGP to form phosphatidylglycerol (PG). Last, cardiolipin synthase catalyzes the synthesis of cardiolipin by transferring a phosphatidyl group from a second CDP-diacylglycerol to PG. It requires a divalent metal cation cofactor.

References
PMID 15057822, PMID 22673903, PMID 15489334, PMID 15632090